starch biosynthesis in an organism or community that the file does not name
Subsystem of SRR22360832_bin.28 (ParkinsonLab/Chicken_microbiome), a genome-scale metabolic model of an organism or community that the file does not name. It holds 14 reactions and 5 genes.

1. ATP:alpha-D-glucose-1-phosphate adenylyltransferase (rxn00695_c0), EC 2.7.7.27
   ATP + Glucose-1-phosphate <-> PPi + ADPglucose  (cytosol)
   Genes: k141_200627_32339_31293

2. glycogen synthase (ADPGlc) (rxn08615_c0), EC 2.4.1.21
   ADPglucose + glycogen(n-1) -> ADP + Glycogen  (cytosol)
   Genes: k141_200627_29906_28494

3. 1,4-alpha-glucan branching enzyme (rxn09399_c0), EC 2.4.1.18
   Amylose <-> Glycogen  (cytosol)
   Genes: k141_200627_34252_32444

4. alpha-D-Glucose 1-phosphate 1,6-phosphomutase (rxn00704_c0), EC 5.4.2.2, 2.7.5.1
   Glucose-1-phosphate <-> D-glucose-6-phosphate  (cytosol)
   Genes: k141_159097_4519_2954

5. D-glucose-6-phosphate aldose-ketose-isomerase (rxn00558_c0), EC 5.3.1.9
   D-glucose-6-phosphate <-> D-fructose-6-phosphate  (cytosol)
   Genes: k141_104357_9557_10918

6. beta-D-Glucose 6-phosphate ketol-isomerase (rxn02380_c0), EC 5.3.1.9
   beta-D-Glucose 6-phosphate <-> D-fructose-6-phosphate  (cytosol)
   Genes: k141_104357_9557_10918

7. alpha-D-Glucose 6-phosphate ketol-isomerase (rxn01977_c0), EC 5.3.1.9
   D-glucose-6-phosphate <-> beta-D-Glucose 6-phosphate  (cytosol)
   Genes: k141_104357_9557_10918

8. alpha-D-glucose 1,6-phosphomutase (rxn12204_c0), EC 5.4.2.2, 2.7.5.1
   Glucose-1-phosphate <-> beta-D-Glucose 6-phosphate  (cytosol)
   Genes: k141_159097_4519_2954

9. D-Ribose 1,5-phosphomutase (rxn00778_c0), EC 5.4.2.2, 2.7.5.1
   Ribose 1-phosphate <-> ribose-5-phosphate  (cytosol)
   Genes: k141_159097_4519_2954

10. alpha-D-Hexose 1-phosphate 1,6-phosphomutase (rxn02379_c0), EC 5.4.2.2, 2.7.5.1
   alpha-D-Hexose 1-phosphate <-> alpha-D-Hexose 6-phosphate  (cytosol)
   Genes: k141_159097_4519_2954

11. 1,4-alpha-glucan branching enzyme (glycogen -> bglycogen) (rxn08605_c0), EC 2.4.1.18
   branching glycogen -> Glycogen  (cytosol)
   Genes: k141_200627_34252_32444

12. D-Ribose 1,5-phosphomutase (rxn15115_c0), EC 5.4.2.2, 2.7.5.1
   Ribose 1-phosphate <-> alpha-D-Ribose 5-phosphate  (cytosol)
   Genes: k141_159097_4519_2954

13. alpha-D-Glucose 6-phosphate ketol-isomerase (rxn15364_c0), EC 5.3.1.9
   6-O-phosphonato-alpha-D-glucopyranose <-> 6-O-phosphonato-beta-D-fructofuranose  (cytosol)
   Genes: k141_104357_9557_10918

14. rxn90051_c0, EC 2.4.1.21
   H2O + 4 ATP + 4 Glucose-1-phosphate -> 4 ADP + 4 PPi + glycogen(n-1)  (cytosol)
   Genes: k141_200627_29906_28494

Genes: k141_104357_9557_10918, k141_200627_32339_31293, k141_159097_4519_2954, k141_200627_34252_32444, k141_200627_29906_28494